Galactose metabolism in Escherichia coli 99 1762
Subsystem of AGORA2 Escherichia coli 99 1762, a genome-scale metabolic model of Escherichia coli 99 1762, version 2.01. It holds 15 reactions and 21 genes.

reaction | equation | compartment | EC | gene rule | PMID
2-dehydro-3-deoxy-6-phosphogalactonate aldolase | 2-Dehydro-3-deoxy-D-galactonate 6-phosphate <=> Glyceraldehyde 3-phosphate + Pyruvate | cytosol | 4.1.2.21 | BC32_RS05900 | -
Tagatose-bisphosphate aldolase | D-Tagatose 1,6-biphosphate <=> Dihydroxyacetone phosphate + Glyceraldehyde 3-phosphate | cytosol | 4.1.2.40 | BC32_RS05510 | -
galactose-6-phosphate isomerase | 6-Phospho-D-galactose <=> D-Tagatose 6-phosphate | cytosol | 5.3.1.26 | BC32_RS22680 or WP_000151715.1 | -
Galactitol-1-phosphate dehydrogenase | Galactitol 1-phosphate + NAD+ <=> H+ + NADH + D-Tagatose 6-phosphate | cytosol | 1.1.1.251 | (BC32_RS11180 or WP_000844219.1) or (WP_000844219.1 or BC32_RS11180) | -
galactitol-1-phosphate:NAD+ oxidoreductase | Galactitol 1-phosphate + NAD+ <=> L-Tagatose 6-phosphate + NADH | cytosol | - | BC32_RS11180 or WP_000844219.1 | -
3-Ketolactose galactohydrolase | 3-Ketolactose + H2O <=> 3-Keto-beta-D-galactose + beta D-glucose | cytosol | - | BC32_RS21170 or WP_000177947.1 | -
b-galactosidase | H2O + Lactose => D-Galactose + D-glucose | cytosol | 3.2.1.23 | (BC32_RS21170 or WP_000177947.1) or (WP_000177947.1 or BC32_RS21170) | -
D-Galactose:NAD+ 1-oxidoreductase | D-Galactose + H+ + NADH <=> galactitol + NAD+ | cytosol | - | WP_001186359.1 | -
D-Galactose:NADP+ 1-Oxidoreductase | D-Galactose + H+ + NADPH <=> galactitol + NADP+ | cytosol | 1.1.1.21 | WP_001186359.1 | -
Galactokinase | ATP + D-Galactose => ADP + D-galactopyranose 1-phosphate + H+ | cytosol | 2.7.1.6 | WP_000053415.1 or BC32_RS19245 | -
Galactose-1-Phosphate Uridylyltransferase | D-galactopyranose 1-phosphate + H+ + UTP <=> Diphosphate + UDP-D-galactose(2-) | cytosol | 2.7.7.10, 2.7.7.64 | BC32_RS19240 or WP_000191541.1 | -
UDPglucose 4-Epimerase | UDPglucose <=> UDP-D-galactose(2-) | cytosol | 5.1.3.2 | BC32_RS19235 or BC32_RS24035 or WP_001265448.1 | -
UDPglucose-Hexose-1-Phosphate Uridylyltransferase | D-galactopyranose 1-phosphate + UDPglucose <=> D-Glucose 1-phosphate + UDP-D-galactose(2-) | cytosol | 2.7.7.12 | - | -
UTP-Glucose-1-Phosphate Uridylyltransferase | D-Glucose 1-phosphate + H+ + UTP <=> Diphosphate + UDPglucose | cytosol | 2.7.7.9 | WP_000183060.1 or BC32_RS15740 or WP_000718995.1 or BC32_RS24040 | -
1,4-Lactone hydroxyacylhydrolase | 1,4-Lactone + H2O <=> 4-Hydroxyacid + H+ | cytosol | - | WP_000635546.1 | -